model_Tgondii_diamond (BioSystemsUM/merlinv4_paper): Pentose and glucuronate interconversions
Organism: Toxoplasma gondii ME49
7 reactions and 6 genes.

1. L-Arabitol + NADP+ <=> L-Arabinose + NADPH + H+, EC 1.1.1.21
   NADP+ + L-Arabitol <-> L-Arabinose + H+ + NADPH  (inside)
   Genes: TGME49_281620 or TGME49_270100

2. L-Arabitol + NAD+ <=> L-Arabinose + NADH + H+, EC 1.1.1.21
   NAD+ + L-Arabitol <-> L-Arabinose + H+ + NADH  (inside)
   Genes: TGME49_270100 or TGME49_281620

3. UTP + D-Glucose 1-phosphate <=> Diphosphate + UDP-glucose, EC 2.7.7.64, 2.7.7.9
   D-Glucose 1-phosphate + UTP <-> Diphosphate + UDP-glucose  (inside)
   Genes: TGME49_218200

4. UTP + D-Glucuronate 1-phosphate <=> Diphosphate + UDP-glucuronate, EC 2.7.7.64, 2.7.7.44
   UTP + D-Glucuronate 1-phosphate <-> Diphosphate + UDP-glucuronate  (inside)
   Genes: TGME49_218200

5. D-Ribulose 5-phosphate <=> D-Xylulose 5-phosphate, EC 5.1.3.1
   D-Ribulose 5-phosphate <-> D-Xylulose 5-phosphate  (inside)
   Genes: TGME49_247670

6. Xylitol + NADP+ <=> D-Xylose + NADPH + H+, EC 1.1.1.21, 1.1.1.307
   Xylitol + NADP+ <-> H+ + NADPH + D-Xylose  (inside)
   Genes: TGME49_281620 or TGME49_270100

7. 2,5-Dioxopentanoate + NADP+ + H2O <=> 2-Oxoglutarate + NADPH + H+, EC 1.2.1.26, 1.2.1.3
   H2O + 2,5-Dioxopentanoate + NADP+ <-> H+ + NADPH + 2-Oxoglutarate  (inside)
   Genes: TGME49_264000 or TGME49_288450